Diaphorobacter-nitroreducens (paromita98/RECONSTRUCTION-OF-GENOME-SCALE-METABOLIC-MODEL): reductive glycine pathway of autotrophic CO2 fixation
Organism: Diaphorobacter nitroreducens
10 reactions and 4 genes.

1. Acetate:CoA ligase (AMP-forming) (rxn00175_c0), EC 6.2.1.1
   ATP + CoA + Acetate => PPi + H+ + AMP + Acetyl-CoA  (cytosol)
   Genes: NZ_CP016278_1_1104183_1102306 or NZ_CP016278_1_2157925_2155946
   KEGG R00235; MetaNetX MNXR95413

2. pyruvate ferredoxin oxidoreductase (rxn05938_c0), EC 1.2.7.1, 1.2.7.2
   H+ + CO2 + Acetyl-CoA + 2 Reducedferredoxin <=> Pyruvate + CoA + 2 Oxidizedferredoxin  (cytosol)

3. PDH2 (rxn10951_c0), EC 1.2.7.1, 1.2.7.2
   2 H+ + Pyruvate + CoA + FMN => CO2 + Acetyl-CoA + FMNH2  (cytosol)

4. 2-oxobutanoate:ferredoxin 2-oxidoreductase (CoA-propionylating) (rxn05940_c0), EC 1.2.7.1, 1.2.7.2
   CoA + 2-Oxobutyrate + 2 Oxidizedferredoxin => H+ + CO2 + Propionyl-CoA + 2 Reducedferredoxin  (cytosol)

5. ATP:acetate phosphotransferase (rxn00225_c0), EC 2.7.2.1
   ATP + Acetate <=> ADP + Acetylphosphate  (cytosol)
   Genes: NZ_CP016278_1_829973_831145
   KEGG R00315; MetaNetX MNXR95269

6. ATP:acetate adenylyltransferase (rxn00226_c0), EC 6.2.1.1
   ATP + Acetate => PPi + Acetyl adenylate  (cytosol)
   Genes: NZ_CP016278_1_1104183_1102306 or NZ_CP016278_1_2157925_2155946
   KEGG R00316; MetaNetX MNXR105307

7. acetyl adenylate:CoA acetyltransferase (rxn00176_c0), EC 6.2.1.1
   CoA + Acetyl adenylate => H+ + AMP + Acetyl-CoA  (cytosol)
   Genes: NZ_CP016278_1_1104183_1102306 or NZ_CP016278_1_2157925_2155946
   KEGG R00236; MetaNetX MNXR105304

8. Formate:tetrahydrofolate ligase (ADP-forming) (rxn00690_c0), EC 6.3.4.3
   ATP + Formate + Tetrahydrofolate => Phosphate + ADP + 10-Formyltetrahydrofolate  (cytosol)
   KEGG R00943; MetaNetX MNXR99672

9. 5,10-Methenyltetrahydrofolate 5-hydrolase(decyclizing) (rxn01211_c0), EC 3.5.4.9
   H2O + 5-10-Methenyltetrahydrofolate <=> H+ + 10-Formyltetrahydrofolate  (cytosol)
   Genes: NZ_CP016278_1_1295448_1296290
   KEGG R01655; MetaNetX MNXR101748

10. 5,10-methylenetetrahydrofolate:NADP+ oxidoreductase (rxn00907_c0), EC 1.5.1.5
   NADP + 5-10-Methylenetetrahydrofolate <=> NADPH + 5-10-Methenyltetrahydrofolate  (cytosol)
   Genes: NZ_CP016278_1_1295448_1296290
   KEGG R01220; MetaNetX MNXR101749

Genes: NZ_CP016278_1_1104183_1102306, NZ_CP016278_1_2157925_2155946, NZ_CP016278_1_829973_831145, NZ_CP016278_1_1295448_1296290